# Selenocompound metabolism - Acinetobacter baumannii AB307-0294
KEGG pathway abb00450
Organism: Acinetobacter baumannii AB307-0294 (Prokaryotes > Bacteria > other Gammaproteobacteria > Acinetobacter)
The steps and any description are KEGG's general ones. This genome's genes are matched to them by orthology.
Class: Metabolism > Metabolism of other amino acids

## Reactions
L-Selenocysteine => L-Alanine + Hydrogen selenide. L-Selenocysteine + Reduced acceptor <=> Hydrogen selenide + L-Alanine + Acceptor (R03599, EC 4.4.1.16). Catalysed by cysteine desulfurase / selenocysteine lyase: sufS (ABBFA_02053).
Selenate => Adenylyl selenate. ATP + Selenate <=> Diphosphate + Adenylyl selenate (R04929, EC 2.7.7.4). Catalysed by sulfate adenylyltransferase subunit 1: cysN (ABBFA_02585); sulfate adenylyltransferase subunit 2: cysD (ABBFA_02586).
L-Selenocystathionine => Selenohomocysteine. L-Selenocystathionine + H2O <=> Selenohomocysteine + Ammonia + Pyruvate (R04941, EC 4.4.1.13). Catalysed by cysteine-S-conjugate beta-lyase: metC (ABBFA_00430).
Selenohomocysteine => L-Selenomethionine. Selenohomocysteine + 5-Methyltetrahydropteroyltri-L-glutamate <=> L-Selenomethionine + Tetrahydropteroyltri-L-glutamate (R09365, EC 2.1.1.13, 2.1.1.14). Catalysed by 5-methyltetrahydrofolate--homocysteine methyltransferase: metH (ABBFA_02615); 5-methyltetrahydropteroyltriglutamate--homocysteine methyltransferase: xecA1 (ABBFA_02855).
L-Selenomethionine => Selenomethionyl-tRNA(Met). ATP + L-Selenomethionine + tRNA(Met) <=> AMP + Diphosphate + Selenomethionyl-tRNA(Met) (R04773, EC 6.1.1.10). Catalysed by methionyl-tRNA synthetase: metG (ABBFA_02809).
Selenite => Hydrogen selenide. Hydrogen selenide + 3 NADP+ + 3 H2O <=> Selenite + 3 NADPH + 5 H+ (R03596, EC 1.8.1.9). Catalysed by thioredoxin reductase (NADPH): ABBFA_02717.
Methylselenic acid => Methaneselenol. 2 NADPH + 2 H+ + Methylselenic acid <=> 2 NADP+ + 2 H2O + Methaneselenol (R09372, EC 1.8.1.9). Catalysed by thioredoxin reductase (NADPH): ABBFA_02717.
